One subsystem of KBase model GCF_001955715.1, a genome-scale metabolic model of Rhodoferax saidenbachensis: 5 reactions and 12 genes.
The model file names no subsystems; reactions are grouped by the subsystem or pathway that their identifiers have in BiGG, VMH, KEGG or MetaCyc, so a group may be only a fragment of its pathway.

reaction | equation | compartment | EC | gene rule | PMID
L-Phenylalanine,tetrahydrobiopterin:oxygen oxidoreductase (4-hydroxylating) | O2 + L-Phenylalanine + Tetrahydrobiopterin -> H2O + L-Tyrosine + Dihydrobiopterin | cytosol | 1.14.16.1 | RS694_RS08845 | -
L-phenylalanine carboxy-lyase (phenylethylamine-forming) | L-Phenylalanine + H+ -> CO2 + Phenethylamine | cytosol | 4.1.1.28, 4.1.1.53 | RS694_RS13250 | -
(S)-3-hydroxyacyl-CoA:NAD+ oxidoreductase | NAD + 4 H+ + (3S)-3-Hydroxyadipyl-CoA <-> NADH + 3-Oxoadipyl-CoA | cytosol | 1.1.1.157, 1.1.1.35 | RS694_RS07075 and RS694_RS11105 and RS694_RS09835 and RS694_RS08175 and RS694_RS17560 | -
L-Phenylalanine:2-oxoglutarate aminotransferase | 2-Oxoglutarate + L-Phenylalanine <-> L-Glutamate + Phenylpyruvate | cytosol | 2.6.1.1, 2.6.1.5, 2.6.1.57 | RS694_RS11870 or RS694_RS16205 or RS694_RS11870 | -
Phenylpyruvate:oxygen oxidoreductase (hydroxylating,decarboxylating) | O2 + Phenylpyruvate -> CO2 + 2-Hydroxyphenylacetate | cytosol | 1.13.11.27 | RS694_RS08830 and RS694_RS05680 and RS694_RS05685 | -

Subsystem: Phenylalanine metabolism